AGORA2 Acinetobacter baumannii AB 909 02 7: Lysine metabolism
Organism: Acinetobacter baumannii AB 909 02 7
10 reactions and 16 genes.

1. 4-hydroxy-tetrahydrodipicolinate synthase
   L-Aspartate 4-semialdehyde + Pyruvate <=> 4-hydroxy-tetrahydrodipicolinate + Water + proton  (cytosol)
   Genes: 1221270.3.1891.peg or 1221270.3.2707.peg or 1221270.3.341.peg

2. 4-hydroxy-tetrahydrodipicolinate reductase
   4-hydroxy-tetrahydrodipicolinate + proton + Nicotinamide adenine dinucleotide - reduced <=> Water + Nicotinamide adenine dinucleotide + 2,3,4,5-Tetrahydrodipicolinate  (cytosol)
   Genes: 1221270.3.319.peg

3. tetrahydrodipicolinate succinylase, EC 2.3.1.117
   Water + Succinyl-CoA + 2,3,4,5-Tetrahydrodipicolinate => Coenzyme A + N-Succinyl-2-L-amino-6-oxoheptanedioate  (cytosol)
   Genes: 1221270.3.1993.peg

4. succinyldiaminopimelate transaminase, EC 2.6.1.17
   2-Oxoglutarate + N-Succinyl-LL-2,6-diaminoheptanedioate <=> L-glutamate + N-Succinyl-2-L-amino-6-oxoheptanedioate  (cytosol)
   Genes: 1221270.3.717_9.peg

5. Acetyl-L,L-diaminopimelate aminotransferase, EC 2.6.1.-
   2-Oxoglutarate + N6-Acetyl-LL-2,6-diaminoheptanedioate <=> N Acetyl L 2 amino 6 oxopimelate + L-glutamate  (cytosol)
   Genes: 1221270.3.1977.peg or 1221270.3.2219.peg or 1221270.3.3139.peg

6. N-acetyl-L,L-diaminopimelate deacetylase, EC 3.5.1.47
   Water + N6-Acetyl-LL-2,6-diaminoheptanedioate <=> LL-2,6-Diaminoheptanedioate + Acetate  (cytosol)
   Genes: 1221270.3.1931_17.peg

7. diaminopimelate epimerase, EC 5.1.1.7
   LL-2,6-Diaminoheptanedioate <=> meso-2,6-Diaminoheptanedioate  (cytosol)
   Genes: B766_RS0110025

8. diaminopimelate decarboxylase, EC 4.1.1.20
   meso-2,6-Diaminoheptanedioate + proton => Carbon dioxide + L-lysine  (cytosol)
   Genes: 1221270.3.2650_22.peg or 1221270.3.564_21.peg or 1221270.3.649_22.peg

9. Lysine 2,3-aminomutase (EC 5.4.3.2)
   L-lysine <=> (3S)-3,6-Diaminohexanoate  (cytosol)
   Genes: B766_RS0115400

10. succinyl-diaminopimelate desuccinylase, EC 3.5.1.18
   Water + N-Succinyl-LL-2,6-diaminoheptanedioate => LL-2,6-Diaminoheptanedioate + Succinate  (cytosol)
   Genes: 1221270.3.597.peg